L-leucine biosynthesis in an organism or community that the file does not name
Subsystem of Oscillatoria-nigro-viridis (paromita98/RECONSTRUCTION-OF-GENOME-SCALE-METABOLIC-MODEL), a genome-scale metabolic model of an organism or community that the file does not name. It holds 10 reactions and 4 genes.

reaction | equation | compartment | EC | gene rule | PMID
(2R,3S)-3-methylmalate:NAD+ oxidoreductase | NAD + D-erythro-3-Methylmalate => CO2 + NADH + 2-Oxobutyrate | cytosol | 1.1.1.85 | NC_019729_1_1926639_1927700 | -
L-Leucine:2-oxoglutarate aminotransferase | 2-Oxoglutarate + L-Leucine <=> L-Glutamate + 4MOP | cytosol | 2.6.1.42 | NC_019729_1_4622388_4621483 | -
L-Valine:2-oxoglutarate aminotransferase | 2-Oxoglutarate + L-Valine <=> L-Glutamate + 3-Methyl-2-oxobutanoate | cytosol | 2.6.1.42 | NC_019729_1_4622388_4621483 | -
L-Isoleucine:2-oxoglutarate aminotransferase | 2-Oxoglutarate + L-Isoleucine <=> L-Glutamate + 3MOP | cytosol | 2.6.1.42 | NC_019729_1_4622388_4621483 | -
acetyl-CoA:3-methyl-2-oxobutanoate C-acetyltransferase (thioester-hydrolysing, carboxymethyl-forming) | H2O + Acetyl-CoA + 3-Methyl-2-oxobutanoate => H+ + CoA + 2-Isopropylmalate | cytosol | 2.3.3.13, 4.1.3.12 | NC_019729_1_679584_681116 | -
2-Isopropylmalate hydro-lyase | 2-Isopropylmalate <=> H2O + 2-Isopropylmaleate | cytosol | 4.2.1.33 | NC_019729_1_3999241_3997928 | -
3-Isopropylmalate hydro-lyase | 3-Isopropylmalate <=> H2O + 2-Isopropylmaleate | cytosol | 4.2.1.33 | NC_019729_1_3999241_3997928 | -
3-isopropylmalate dehydratase | 2-Isopropylmalate <=> 3-Isopropylmalate | cytosol | 4.2.1.33 | NC_019729_1_3999241_3997928 | -
3-Isopropylmalate:NAD+ oxidoreductase | NAD + 3-Isopropylmalate <=> H+ + NADH + 2-isopropyl-3-oxosuccinate | cytosol | 1.1.1.85 | NC_019729_1_1926639_1927700 | -
3-isopropylmalate dehydrogenase | NAD + 3-Isopropylmalate => CO2 + NADH + 4MOP | cytosol | 1.1.1.85 | NC_019729_1_1926639_1927700 | -

Genes: NC_019729_1_1926639_1927700, NC_019729_1_4622388_4621483, NC_019729_1_679584_681116, NC_019729_1_3999241_3997928